Nitrogen metabolism in Legionella pneumophila str. Corby
Subsystem of 400673.7 (emmamglass/PATHGENN), a genome-scale metabolic model of Legionella pneumophila str. Corby. It holds 6 reactions and 12 genes.
The model file names no subsystems; reactions are grouped by the subsystem or pathway that their identifiers have in BiGG, VMH, KEGG or MetaCyc, so a group may be only a fragment of its pathway.
Identifiers like lpc:LPC_0597 are KEGG genes, often of other species, which seem to stand in for this genome's matching genes.

1. ethylnitronate:oxygen 2-oxidoreductase (nitrite-forming), EC 1.13.12.16
   Ethylnitronate + FMNH2 + O2 + H+ <=> FMN + H2O + Acetaldehyde + Nitrite  (cytosol)
   Genes: lpc:LPC_0597 or llg:44548918_01433 or bao:BAMF_2926

2. ammonium-hydroxide:NADP+ oxidoreductase, EC 1.7.1.4
   3 NADH + Nitrite + 4 H+ => H2O + 3 NAD + NH4OH  (cytosol)
   Genes: aprs:BI364_15200

3. ammonia:ferricytochrome-c oxidoreductase, EC 1.7.2.2
   2 H2O + NH3 + 6 Cytochrome c3+ <=> 7 H+ + Nitrite + 6 Cytochrome c2+  (cytosol)
   Genes: prag:EKN56_20175

4. Nitrile aminohydrolase, EC 3.5.5.1, 3.5.5.2, 3.5.5.5
   R-CN + 2 H2O <=> NH3 + Carboxylic acid  (cytosol)
   Genes: dar:Daro_3329

5. ATP:carbamate phosphotransferase, EC 2.7.2.2
   Carbamate + ATP <=> ADP + Carbamoylphosphate  (cytosol)
   Genes: lpc:LPC_1507 or lpo:LPO_2901 or haxi:HAALTHF_04080n

6. reduced ferredoxin:dinitrogen oxidoreductase (ATP-hydrolysing), EC 1.18.6.1
   N2 + 16 H2O + 16 ATP + 8 Reducedferredoxin <=> 16 ADP + 16 Phosphate + 2 NH3 + 6 H+ + 8 Oxidizedferredoxin + H2  (cytosol)
   Genes: cbol:CGC65_01890 or dsx:GD604_12490 or rva:Rvan_3556

Genes: aprs:BI364_15200, lpc:LPC_0597, llg:44548918_01433, bao:BAMF_2926, dar:Daro_3329, lpc:LPC_1507, lpo:LPO_2901, haxi:HAALTHF_04080n, cbol:CGC65_01890, dsx:GD604_12490, rva:Rvan_3556, prag:EKN56_20175